Faecalibacterium_SEED_model (itsamit/Type-2-diabetes): Glyoxylate and dicarboxylate metabolism
Organism: an organism or community that the file does not name
9 reactions and 11 genes.
The model file names no subsystems; reactions are grouped by the subsystem or pathway that their identifiers have in BiGG, VMH, KEGG or MetaCyc, so a group may be only a fragment of its pathway.

1. (3R)-3-Hydroxybutanoyl-CoA hydro-lyase, EC 4.2.1.55
   (R)-3-Hydroxybutanoyl-CoA ⇌ H2O + Crotonyl-CoA  (cytosol_0)
   Genes: fig|6666666.1102738.peg.318

2. R tartrate hydro lyase oxaloacetate forming, EC 4.2.1.32
   Tartrate → H2O + Oxaloacetate  (cytosol_0)
   Genes: fig|6666666.1102738.peg.2680 or fig|6666666.1102738.peg.2679

3. Oxalate:CoA ligase (AMP-forming), EC 6.2.1.8
   ATP + CoA + Oxalate ⇌ PPi + AMP + Oxalyl-CoA  (cytosol_0)
   Genes: fig|6666666.1102738.peg.372

4. glycine synthase, EC 1.4.4.2, 1.8.1.4, 2.1.2.10
   NAD + Glycine + Tetrahydrofolate ⇌ NADH + CO2 + NH3 + 5-10-Methylenetetrahydrofolate  (cytosol_0)
   Genes: fig|6666666.1102738.peg.2188

5. 4 hydroxy 2 oxoglutarate glyoxylate lyase pyruvate forming, EC 4.1.3.16, 4.1.3.42
   4-Hydroxy-2-oxoglutarate ⇌ Pyruvate + Glyoxalate  (cytosol_0)
   Genes: ((fig|6666666.1102738.peg.3111 or fig|6666666.1102738.peg.1868) and (fig|6666666.1102738.peg.1868 or fig|6666666.1102738.peg.3111)) or fig|6666666.1102738.peg.1868 or fig|6666666.1102738.peg.3111

6. Glycolate:NADP+ oxidoreductase, EC 1.1.1.26, 1.1.1.79
   NADP + Glycolate ⇌ NADPH + Glyoxalate + H+  (cytosol_0)
   Genes: (fig|6666666.1102738.peg.457) and (fig|6666666.1102738.peg.457)

7. Glycolate:NAD+ oxidoreductase, EC 1.1.1.26, 1.1.1.29, 1.1.99.14
   NAD + Glycolate ⇌ NADH + Glyoxalate + H+  (cytosol_0)
   Genes: ((fig|6666666.1102738.peg.457) and (fig|6666666.1102738.peg.457)) or fig|6666666.1102738.peg.457

8. 2-Phosphoglycolate phosphohydrolase, EC 3.1.3.18
   H2O + 2-Phosphoglycolate → Phosphate + Glycolate  (cytosol_0)
   Genes: fig|6666666.1102738.peg.1321 or fig|6666666.1102738.peg.1667

9. 1 2 Ethanediol NAD plus oxidoreductase, EC 1.1.1.77
   NAD + 1,2-Ethanediol ⇌ NADH + H+ + Glycolaldehyde  (cytosol_0)
   Genes: fig|6666666.1102738.peg.2227